AGORA 1.03 Lactobacillus fermentum ATCC 14931: Cholesterol metabolism
Organism: Lactobacillus fermentum ATCC 14931
4 reactions and 2 genes.

1. Dimethylallyltranstransferase, EC 2.5.1.1
   Dimethylallyl diphosphate + Isopentenyl diphosphate -> Geranyl diphosphate + Diphosphate  (cytosol)
   Genes: 525325.3.peg.1440

2. Geranyltranstransferase, EC 2.5.1.10
   Geranyl diphosphate + Isopentenyl diphosphate -> Farnesyl diphosphate + Diphosphate  (cytosol)
   Genes: 525325.3.peg.1440

3. Farnesyltranstransferase, EC 2.5.1.29
   Farnesyl diphosphate + Isopentenyl diphosphate -> 2-trans,6-trans,10-trans-geranylgeranyl diphosphate(3-) + Diphosphate  (cytosol)
   Genes: 525325.3.peg.1249

4. (R)-Mevalonate:NADP+ Oxidoreductase (Coa Acylating)
   CoA + (R)-mevalonate + 2 NADP+ <-> 2 H+ + Hydroxymethylglutaryl-CoA + 2 NADPH  (cytosol)

Genes: 525325.3.peg.1440, 525325.3.peg.1249